Pathway: Atrazine degradation - Enterobacter hormaechei subsp. hoffmannii ECNIH3
KEGG pathway ecla00791
Organism: Enterobacter hormaechei subsp. hoffmannii ECNIH3 (Prokaryotes > Bacteria > Enterobacteria > Enterobacter)
Genes are placed on KEGG's reference pathway by orthology. The organism may not use every step.
Class: Metabolism > Xenobiotics biodegradation and metabolism

Reactions
  Urea => CO2. Urea + H2O <=> CO2 + 2 Ammonia (R00131, EC 3.5.1.5). Catalysed by urease subunit alpha: ureC (ECNIH3_18775), ureC (ECNIH3_22065); urease subunit beta: ureB (ECNIH3_18770); urease subunit gamma: ureA (ECNIH3_18765); urease subunit gamma/beta: ECNIH3_22060.
  Urea-1-carboxylate => CO2. Urea-1-carboxylate + H2O <=> 2 CO2 + 2 Ammonia (R00005, EC 3.5.1.54). Catalysed by allophanate hydrolase: ECNIH3_22195.
  Urea => HCO3-. Urea + 2 H2O <=> HCO3- + 2 Ammonia (R13420, EC 3.5.1.5). Catalysed by urease subunit alpha: ureC; urease subunit beta: ureB; urease subunit gamma: ureA; urease subunit gamma/beta: ECNIH3_22060.
  Biuret => Urea-1-carboxylate. Biuret + H2O <=> Urea-1-carboxylate + Ammonia (R05563, EC 3.5.1.84). Catalysed by biuret amidohydrolase: ECNIH3_22220, ECNIH3_22230.
